# Phosphatidylcholine Biosynthesis PC(24:1(15Z)/16:0) (SMP0166802)

Organism: Rattus norvegicus
Category: Metabolite Pathway / Metabolic

## Description
Phosphatidylcholines (PC) are a class of phospholipids that incorporate a phosphocholine headgroup into a diacylglycerol backbone. They are the most abundant phospholipid in eukaryotic cell membranes and has both structural and signalling roles. In eukaryotes, there exist two phosphatidylcholine biosynthesis pathways: the Kennedy pathway and the methylation pathway. The Kennedy pathway begins with the direct phosphorylation of free choline into phosphocholine followed by conversion into CDP-choline and subsequently phosphatidylcholine. It is the major synthesis route in animals. The methylation pathway involves the 3 successive methylations of phosphatidylethanolamine to form phosphatidylcholine. The first reaction of the Kennedy pathway involves the cytosol-localized enzyme choline/ethanolamine kinase catalyzing the conversion of choline into phosphocholine. Second, choline-phosphate cytidylyltransferase, localized to the endoplasmic reticulum membrane, catalyzes the conversion of phosphocholine to CDP-choline. Last, choline/ethanolaminephosphotransferase catalyzes phosphatidylcholine biosynthesis from CDP-choline. It requires either magnesium or manganese ions as cofactors. A parallel Kennedy pathway forms phosphatidylethanolamine from ethanolamine - the only difference being a different enzyme, ethanolamine-phosphate cytidylyltransferase, catalyzing the second step. Phosphatidylethanolamine is also synthesized from phosphatidylserine in the mitochondrial membrane by phosphatidylserine decarboxylase. Phosphatidylethanolamine funnels into the methylation pathway in which phosphatidylethanolamine N-methyltransferase (PEMT) then catalyzes three sequential N-methylation steps to convert phosphatidylethanolamine to phosphatidylcholine. PEMT uses S-adenosyl-L-methionine as a methyl donor.

## Proteins
Ethanolamine-phosphate cytidylyltransferase (Pcyt2, Q6AZ30); Ethanolamine-phosphate cytidylyltransferase (Pcyt2, O88637); Phosphatidylethanolamine N-methyltransferase (Pemt, Q08388); Phosphatidylethanolamine N-methyltransferase (Pemt, Q5BK89); Choline-phosphate cytidylyltransferase; Choline/ethanolamine kinase; Choline/EthanolaminePhosphoTransferase

## Genes in the diagram
Pcyt1b, Etnk2, Selenoi, Pisd

## Metabolites
Adenosine diphosphate; Adenosine triphosphate; Carbon dioxide; CDP-Choline; CDP-ethanolamine; Choline; Cytidine monophosphate; Cytidine triphosphate; DG(24:1(15Z)/16:0/0:0); Ethanolamine; Hydrogen Ion; O-Phosphoethanolamine; PC(24:1(15Z)/16:0); PE(24:1(15Z)/16:0); PE-NMe(24:1(15Z)/16:0); PE-NMe2(24:1(15Z)/16:0); Phosphorylcholine; PS(24:1(15Z)/16:0); Pyrophosphate; S-Adenosylhomocysteine; S-Adenosylmethionine

## Reactions among these elements
1. Ethanolamine + Adenosine triphosphate => O-Phosphoethanolamine + Adenosine diphosphate + Hydrogen Ion; enzyme: Choline/ethanolamine kinase (Chka)
2. Cytidine triphosphate + O-Phosphoethanolamine => Pyrophosphate + CDP-ethanolamine; enzyme: Ethanolamine-phosphate cytidylyltransferase (Pcyt2)
3. CDP-ethanolamine + DG(24:1(15Z)/16:0/0:0) => Cytidine monophosphate + PE(24:1(15Z)/16:0); enzyme: Choline/ethanolaminephosphotransferase
4. S-Adenosylmethionine + PE(24:1(15Z)/16:0) => S-Adenosylhomocysteine + PE-NMe(24:1(15Z)/16:0); enzyme: Phosphatidylethanolamine N-methyltransferase
5. PE-NMe(24:1(15Z)/16:0) + S-Adenosylmethionine => PE-NMe2(24:1(15Z)/16:0) + S-Adenosylhomocysteine; enzyme: Phosphatidylethanolamine N-methyltransferase
6. S-Adenosylmethionine + PE-NMe2(24:1(15Z)/16:0) => S-Adenosylhomocysteine + PC(24:1(15Z)/16:0); enzyme: Phosphatidylethanolamine N-methyltransferase
7. Choline + Adenosine triphosphate => Phosphorylcholine + Adenosine diphosphate; enzyme: Choline/ethanolamine kinase (Chka)
8. Phosphorylcholine + Cytidine triphosphate + Hydrogen Ion => CDP-Choline + Pyrophosphate; enzyme: Choline-phosphate cytidylyltransferase (Pcyt1a)
9. CDP-Choline + DG(24:1(15Z)/16:0/0:0) => Cytidine monophosphate + Hydrogen Ion + PC(24:1(15Z)/16:0); enzyme: Choline/ethanolaminephosphotransferase
10. Phosphorylcholine => CDP-Choline; enzyme: Choline-phosphate cytidylyltransferase A (Pcyt2)
11. PS(24:1(15Z)/16:0) => PE(24:1(15Z)/16:0) + Carbon dioxide; enzyme: Phosphatidylserine decarboxylase

## References
PMID 10493918, PMID 15489334, PMID 22673903, PMID 15057822, PMID 15632090